Haem Synthesis in Homo sapiens
Subsystem of S1SBMLmodel (MolecularBioinformatics/NAD-GSMM), a genome-scale metabolic model of Homo sapiens. It holds 8 reactions and 6 genes.

- Glycine + H + Succinyl-CoA → 5-Aminolevulinate + CO2 + CoA in the unknownCompartment2. ALASm Succinyl-CoA + Glycine --> 5-Aminolevulinate + CoA + CO2 (EC 2.3.1.37), encoded by ALAS1.
- 5-Aminolevulinate [unknownCompartment2] ⇌ 5-Aminolevulinate [unknownCompartment1]. 5AOPtm 5-Aminolevulinate transport out of mitochondrion, encoded by unknown gene.
- H2O + 4 Porphobilinogen → Hydroxymethylbilane + 4 Ammonia in the unknownCompartment1. HMBS 4 Porphobilinogen + H2O --> Hydroxymethylbilane + 4 Ammonia (EC 2.5.1.61), encoded by HMBS.
- 4 H + Uroporphyrinogen III → 4 CO2 + Coproporphyrinogen III in the unknownCompartment1. UPPDC1 Uroporphyrinogen III --> Coproporphyrinogen III + 4 CO2 (EC 4.1.1.37), encoded by UROD.
- Coproporphyrinogen III + 2 H + Oxygen → 2 CO2 + 2 H2O + Protoporphyrinogen IX in the unknownCompartment1. CPPPGO Coproporphyrinogen III + Oxygen --> Protoporphyrinogen IX + 2 CO2 + 2 H2O (EC 1.3.3.3), encoded by CPOX.
- 3 Oxygen [unknownCompartment2] + 2 Protoporphyrinogen IX [unknownCompartment1] → 6 H2O [unknownCompartment2] + 2 Protoporphyrin [unknownCompartment2]. PPPGOmB MitoCore Protoporphyrinogen IX + 3 Oxygen --> Protoporphyrin + 3 Hydrogen peroxide (EC 1.3.3.4), encoded by PPOX.
- Fe2 + Protoporphyrin → 2 H + Heme in the unknownCompartment2. FCLTm Protoporphyrin + Fe2+ --> Heme + 2 H+ (EC 4.99.1.1), encoded by FECH.
- ATP [unknownCompartment2] + 1.64 Proton Motive Force [unknownCompartment1] + Heme [unknownCompartment2] → ADP [unknownCompartment2] + H [unknownCompartment2] + 1.64 Proton Motive Force [unknownCompartment2] + Heme [unknownCompartment1] + Orthophosphate [unknownCompartment2]. PHEMEtm Heme transport out of mitochondrion, encoded by unknown gene.